A KEGG organism pathway
Organism: Ligilactobacillus salivarius UCC118 (Prokaryotes > Bacteria > Bacilli > Ligilactobacillus)
Projected from a reference pathway through KEGG orthologs, so not all of it need apply to this organism.

Genes:
  LSL_1208: Undecaprenyl-phosphate alpha-N-acetylglucosaminephosphotransferase [K02851; EC 2.7.8.33, 2.7.8.35]

The pathway described above: Exopolysaccharide biosynthesis - Ligilactobacillus salivarius UCC118
KEGG pathway lsl00543
Class: Metabolism > Glycan biosynthesis and metabolism

Extracellular polysaccharides or exopolysaccharides (EPS) are diverse macromolecules synthesized by microorganisms and secreted into the surrounding environment. Major parts of biofilms for bacterial communities are formed by exopolysaccharides, such as colonic acid, alginate, Psl polysaccharide, poly-N-acetyl-glucosamine and vibrio polysaccharide. Other examples of EPSs include amylovoran and stewartan in plant-pathogenic bacteria, as well as industrially used xanthan.
